Gut microbiome atlas model msp_0762: Primary bile acid biosynthesis
Organism: Ruminococcaceae bacterium UBA1821 / [Clostridium] sp. CAG:678 (metagenomic species pangenome msp_0762)
6 reactions.
The model file names no subsystems; reactions are grouped by the subsystem or pathway that their identifiers have in BiGG, VMH, KEGG or MetaCyc, so a group may be only a fragment of its pathway.

- H2O + Taurocholate <=> Taurine + Cholate in the cytosol. Taurocholate amidohydrolase (EC 3.5.1.24), no gene assigned.
- H2O + Taurochenodeoxycholate <=> Taurine + Chenodiol in the cytosol. chenodeoxycholoyltaurine amidohydrolase (EC 3.5.1.24, 3.5.1.74), no gene assigned.
- H2O + Glycochenodeoxycholate <=> Glycine + Chenodiol in the cytosol. Glycochenodeoxycholate amidohydrolase (EC 3.5.1.24), no gene assigned.
- H2O + Glycocholate <=> Glycine + Cholate in the cytosol. Glycocholate amidohydrolase (EC 3.5.1.24), no gene assigned.
- CoA + 3alpha,7alpha,12alpha-Trihydroxy-5beta-24-oxocholestanoyl-CoA => Propionyl-CoA + Choloyl-CoA in the cytosol. Propanoyl-CoA:acetyl-CoA C-acyltransferase (EC 2.3.1.16), no gene assigned.
- Propionyl-CoA + Chenodeoxycholoyl-CoA <=> CoA + 3alpha,7alpha-Dihydroxy-5beta-24-oxocholestanoyl-CoA in the cytosol. Propanoyl-CoA:acetyl-CoA C-acyltransferase (EC 2.3.1.176), no gene assigned.